One subsystem of PS_utrecht_gapfilled_RCH2-larabinose (NJPBioInfoProjects/bf768_final_project_psimiae_database), a genome-scale metabolic model of an organism or community that the file does not name: 17 reactions and 4 genes.
The model file names no subsystems; reactions are grouped by the subsystem or pathway that their identifiers have in BiGG, VMH, KEGG or MetaCyc, so a group may be only a fragment of its pathway.

1. adenosylcobyric acid synthase (glutamine-hydrolysing), EC 6.3.5.10
   4 H2O + 4 ATP + 4 L-Glutamine + Adenosyl cobyrinate diamide → 4 ADP + 4 Phosphate + 4 L-Glutamate + 4 H+ + Adenosylcobyric acid  (cytosol)
   Genes: PS417_20040
   Rhea 23259; KEGG R05225; MetaNetX MNXR109403, MNXR95441

2. cobyrinate:L-glutamine amido-ligase (ADP-forming), EC 6.3.5.11
   2 H2O + 2 ATP + 2 L-Glutamine + Cobyrinate → 2 ADP + 2 Phosphate + 2 L-Glutamate + 2 H+ + Cob(II)yrinate diamide  (cytosol)
   Genes: PS417_20060 and PS417_19700
   Rhea 26290, 26292; KEGG R05815; MetaNetX MNXR135441, MNXR109854

3. 5-aminolevulinate hydro-lyase (adding 5-aminolevulinate and cyclizing; porphobilinogen-forming), EC 4.2.1.24
   2 5-Aminolevulinate → 2 H2O + H+ + Porphobilinogen  (cytosol)
   Rhea 24067; KEGG R00036; MetaNetX MNXR103095

4. porphobilinogen:(4-[2-carboxyethyl]-3-[carboxymethyl]pyrrol-2-yl)methyltransferase (hydrolysing), EC 4.3.1.8, 2.5.1.61
   4 Porphobilinogen + H2O → 4 NH3 + Hydroxymethylbilane  (cytosol)
   Rhea 13186, 13188; KEGG R00084; MetaNetX MNXR100658

5. Hydroxymethylbilane hydro-lyase(cyclizing), EC 4.2.1.75
   Hydroxymethylbilane → H2O + UroporphyrinogenIII  (cytosol)
   Rhea 18968; KEGG R03165; MetaNetX MNXR105139

6. S-Adenosyl-L-methionine:uroporphyrin-III C-methyltransferase, EC 2.1.1.107
   UroporphyrinogenIII + 2 S-Adenosyl-L-methionine → H+ + 2 S-Adenosyl-homocysteine + Precorrin 2  (cytosol)
   Rhea 19090, 32462; KEGG R03194; MetaNetX MNXR105137

7. sirohydrochlorin dehydrogenase
   Precorrin 2 + NADP → Sirohydrochlorin + 2 H+ + NADPH  (cytosol)
   MetaNetX MNXR102395

8. S-Adenosyl-L-methionine:uroporphyrin-III C-methyltransferase, EC 4.99.1.4
   Sirohydrochlorin + Fe2+ → Siroheme + 2 H+  (cytosol)
   Rhea 24361, 24363; KEGG R02864; MetaNetX MNXR104375

9. Uroporphyrinogen-III carboxy-lyase, EC 4.1.1.37
   4 H+ + UroporphyrinogenIII → CoproporphyrinogenIII + 4 CO2  (cytosol)
   Rhea 19868, 19866; KEGG R03197; MetaNetX MNXR105140

10. Coproporphyrinogen:oxygen oxidoreductase(decarboxylating), EC 1.3.3.3
   O2 + 2 H+ + CoproporphyrinogenIII → ProtoporphyrinogenIX + 2 CO2 + 2 H2O  (cytosol)
   Rhea 18260, 18258; KEGG R03220; MetaNetX MNXR96880

11. protoheme ferro-lyase (protoporphyrin-forming), EC 4.99.1.1
   Protoporphyrin + Fe2+ → 2 H+ + Heme  (cytosol)
   Rhea 22587, 22586; KEGG R00310; MetaNetX MNXR138966, MNXR99471

12. ATP:cobinamide Cobeta-adenosyltransferase, EC 2.5.1.17
   H+ + ATP + Cobinamide → Adenosyl cobinamide + Triphosphate  (cytosol)
   Rhea 14728; KEGG R07268; MetaNetX MNXR110951, MNXR134792

13. Adenosyl cobinamide kinase, EC 2.7.1.156
   Adenosyl cobinamide + ATP → H+ + Adenosyl cobinamide phosphate + ADP  (cytosol)
   Rhea 15770, 15772; KEGG R05221; MetaNetX MNXR95465

14. Adenosyl cobinamide phosphate guanyltransferase, EC 2.7.7.62
   GTP + Adenosyl cobinamide phosphate → H+ + Adenosylcobinamide-GDP + PPi  (cytosol)
   Rhea 22715; KEGG R05222; MetaNetX MNXR95216

15. Adenosylcobalamin 5'-phosphate synthase, EC 2.7.8.26
   alpha-Ribazole + Adenosylcobinamide-GDP ⇌ H+ + GMP + Calomide  (cytosol)
   Genes: PS417_20020 or PS417_20020
   Rhea 16052; KEGG R05223; MetaNetX MNXR125857

16. Nicotinate-nucleotide:dimethylbenzimidazole phospho-D-ribosyltransferase, EC 2.4.2.21
   Nicotinate ribonucleotide + Dimethylbenzimidazole → alpha-Ribazole 5'-phosphate + H+ + Niacin  (cytosol)
   Rhea 11197, 11199; KEGG R04148; MetaNetX MNXR101979, MNXR139254

17. alpha-ribazole 5-phosphate phosphatase, EC 3.1.3.73
   alpha-Ribazole 5'-phosphate + H2O → alpha-Ribazole + Phosphate  (cytosol)
   Rhea 30370, 24459; KEGG R04594; MetaNetX MNXR104116

Genes: PS417_20040, PS417_20020, PS417_20060, PS417_19700

Subsystem: Porphyrin and chlorophyll metabolism